Phenylalanine metabolism in Bifidobacterium scardovii
Subsystem of 158787.0 (lanl/friendlyNets), a genome-scale metabolic model of Bifidobacterium scardovii. It holds 3 reactions and 12 genes.
The model file names no subsystems; reactions are grouped by the subsystem or pathway that their identifiers have in BiGG, VMH, KEGG or MetaCyc, so a group may be only a fragment of its pathway.

1. acetaldehyde:NAD+ oxidoreductase (CoA-acetylating), EC 1.2.1.10
   Acetaldehyde + NAD + CoA ⇌ NADH + Acetyl-CoA + H+  (cytosol)
   Genes: KFI94415.1 or KFI95839.1 or KFI95839.1

2. (S)-3-hydroxyacyl-CoA:NAD+ oxidoreductase, EC 1.1.1.157, 1.1.1.35
   (3S)-3-Hydroxyadipyl-CoA + NAD + 4 H+ ⇌ 3-Oxoadipyl-CoA + NADH  (cytosol)
   Genes: KFI91320.1

3. L-Phenylalanine:2-oxoglutarate aminotransferase, EC 2.6.1.1, 2.6.1.5, 2.6.1.57
   2-Oxoglutarate + L-Phenylalanine ⇌ L-Glutamate + Phenylpyruvate  (cytosol)
   Genes: ((KFI94779.1 or KFI95525.1) and (KFI94779.1 or KFI93250.1)) or KFI90010.1 or KFI95782.1 or KFI90319.1 or KFI95545.1 or KFI93700.1 or KFI90010.1 or KFI92942.1